# Degradation of aromatic compounds - Halalkalibacterium halodurans
KEGG pathway bha01220
Organism: Halalkalibacterium halodurans (Prokaryotes > Bacteria > Bacilli > Halalkalibacterium)
Projected from a reference pathway through KEGG orthologs, so not all of it need apply to this organism.
Class: Pathway map

Microorganisms are known to be capable of degrading diverse chemical substances including man-made chemicals in the environment that are mostly aromatic compounds. This diagram illustrates combination patterns of reaction modules for biodegradation of aromatic compounds, consisting of three main types of ring dihydroxylation modules, followed by meta- or ortho-cleavage modules, together with an optional preprocessing module for converting methyl group to carboxyl group on the aromatic ring.

## Reactions
Catechol => 2-Hydroxymuconate semialdehyde. Catechol + Oxygen <=> 2-Hydroxymuconate semialdehyde (R00816, EC 1.13.11.2). Catalysed by catechol 2,3-dioxygenase: BH3305.
2-Hydroxymuconate <=> gamma-Oxalocrotonate (R03966, EC 5.3.2.6). Catalysed by 4-oxalocrotonate tautomerase: BH3814.
4-Methylcatechol => 2-Hydroxy-5-methyl-cis,cis-muconic semialdehyde. 4-Methylcatechol + Oxygen <=> 2-Hydroxy-5-methyl-cis,cis-muconic semialdehyde (R05295, EC 1.13.11.2). Catalysed by catechol 2,3-dioxygenase: BH3305.
2-Hydroxy-5-methyl-cis,cis-muconate <=> 2-Oxo-5-methyl-cis-muconate (R05389, EC 5.3.2.6). Catalysed by 4-oxalocrotonate tautomerase: BH3814.
trans-3-Hydroxycinnamate => trans-2,3-Dihydroxycinnamate. trans-3-Hydroxycinnamate + Oxygen + NADH + H+ <=> trans-2,3-Dihydroxycinnamate + H2O + NAD+ (R06787, EC 1.14.13.127). Catalysed by 3-(3-hydroxy-phenyl)propionate hydroxylase: BH1998.
4-Methylbenzyl alcohol => p-Tolualdehyde. 4-Methylbenzyl alcohol + NAD+ <=> p-Tolualdehyde + NADH + H+ (R05282, EC 1.1.1.90). Catalysed by aryl-alcohol dehydrogenase: BH2011.
2-Methylbenzyl alcohol => 2-Methylbenzaldehyde. 2-Methylbenzyl alcohol + NAD+ <=> 2-Methylbenzaldehyde + NADH + H+ (R05348, EC 1.1.1.90). Catalysed by aryl-alcohol dehydrogenase: BH2011.
3-Methylbenzyl alcohol => 3-Methylbenzaldehyde. 3-Methylbenzyl alcohol + NAD+ <=> 3-Methylbenzaldehyde + NADH + H+ (R05347, EC 1.1.1.90). Catalysed by aryl-alcohol dehydrogenase: BH2011.
Benzyl alcohol => Benzaldehyde. Benzyl alcohol + NAD+ <=> Benzaldehyde + NADH + H+ (R01763, EC 1.1.1.90). Catalysed by aryl-alcohol dehydrogenase: BH2011.
2,3-Dihydroxytoluene => 2-Hydroxy-6-keto-2,4-heptadienoate. 2,3-Dihydroxytoluene + Oxygen <=> 2-Hydroxy-6-keto-2,4-heptadienoate (R04089, EC 1.13.11.2). Catalysed by catechol 2,3-dioxygenase: BH3305.
Phenol => 4-Hydroxybenzoate. 4-Hydroxybenzoate <=> Phenol + CO2 (R01238, EC 4.1.1.61). Catalysed by flavin prenyltransferase: BH1651.
4-Hydroxyphenylacetate => 3,4-Dihydroxyphenylacetate. 4-Hydroxyphenylacetate + Oxygen + NADH + H+ <=> 3,4-Dihydroxyphenylacetate + NAD+ + H2O (R02698, EC 1.14.14.9). Catalysed by 4-hydroxyphenylacetate 3-monooxygenase: BH3836.
3-Vinylcatechol => 2-Hydroxy-6-oxoocta-2,4,7-trienoate. 3-Vinylcatechol + Oxygen <=> 2-Hydroxy-6-oxoocta-2,4,7-trienoate (R05404, EC 1.13.11.2). Catalysed by catechol 2,3-dioxygenase: BH3305.
3-(3-Hydroxyphenyl)propanoic acid => 3-(2,3-Dihydroxyphenyl)propanoate. 3-(3-Hydroxyphenyl)propanoic acid + Oxygen + NADH + H+ <=> 3-(2,3-Dihydroxyphenyl)propanoate + H2O + NAD+ (R06786, EC 1.14.13.127). Catalysed by 3-(3-hydroxy-phenyl)propionate hydroxylase: BH1998.
1-Hydroxymethylnaphthalene => 1-Naphthaldehyde. 1-Hydroxymethylnaphthalene + NAD+ <=> 1-Naphthaldehyde + NADH + H+ (R06917, EC 1.1.1.1). Catalysed by S-(hydroxymethyl)glutathione dehydrogenase / alcohol dehydrogenase: adhB (BH1829); alcohol dehydrogenase, propanol-preferring: BH0538.
(2-Naphthyl)methanol => 2-Naphthaldehyde. (2-Naphthyl)methanol + NAD+ <=> 2-Naphthaldehyde + NADH + H+ (R06927, EC 1.1.1.1). Catalysed by S-(hydroxymethyl)glutathione dehydrogenase / alcohol dehydrogenase: adhB; alcohol dehydrogenase, propanol-preferring: BH0538.
